PRPP Biosynthesis (SMP0447846)

Organism: Bacteroides massiliensis
Category: Metabolite Pathway / Metabolic
Propagated by homology from SMP0000926

Description:
The biosynthesis of phosphoribosyl pyrophosphate begins as a product of the pentose phosphate and D-ribose 5-phosphate interaction. When catalyzed with a phosphopentomutase, the product is a ribose 1-phosphate. Ribose 1-phosphate can interact spontaneously with ATP resulting in a release of hydrogen ion, ADP and a ribose 1,5-biphosphate. Ribose 1,5-biphosphate is then phosphorylated through a ribose 1,5-bisphosphokinase resulting in the release of ADP and phosphoribosyl pyrophosphate. Phosphoribosyl pyrophosphate will then participate in the purine nucleotides de novo biosynthesis pathway. Alternatively pentose phosphate and D-ribose 5-phosphate's interaction can be phosphorylated through an ATP driven ribose-phosphate diphosphokinase resulting in a release of a hydrogen ion, an AMP and a phosphoribosyl pyrophosphate which will again participate in the purine nucleotides de novo biosynthesis pathway.